Pathway: Aminobenzoate degradation - Salmonella enterica subsp. enterica serovar Typhimurium LT2
KEGG pathway stm00627
Organism: Salmonella enterica subsp. enterica serovar Typhimurium LT2 (Prokaryotes > Bacteria > Enterobacteria > Salmonella)
Derived from the reference map by orthology, which does not show that the pathway is active here.
Class: Metabolism > Xenobiotics biodegradation and metabolism

[Reactions]
* Benzoyl phosphate => Benzoate. Benzoyl phosphate + H2O <=> Benzoate + Orthophosphate (R01421, EC 3.6.1.7). Catalysed by acylphosphatase: yccX (STM1083).
* Phenol => 4-Hydroxybenzoate. 4-Hydroxybenzoate <=> Phenol + CO2 (R01238, EC 4.1.1.61). Catalysed by vanillate/4-hydroxybenzoate decarboxylase subunit C: STM2922.

[Compounds on the reference map, across all species]
Catechol; Anthranilate; Phenol; 4-Hydroxybenzoate; Benzoate; 2,3-Dihydroxybenzoate; 3,4-Dihydroxybenzoate; Benzaldehyde; Aniline; p-Benzoquinone; Benzoyl-CoA; Hydroquinone; 4-Aminobenzoate; 3-Hydroxyanthranilate; 4-Hydroxybenzaldehyde; 4-Hydroxy-3-methoxy-benzaldehyde; 4-Nitrophenol; Crotonoyl-CoA; 1,2,3-Trihydroxybenzene; (S)-3-Hydroxybutanoyl-CoA; Gallate; o-Methoxyphenol; (R)-Mandelate; (S)-Mandelate; 2-Aminophenol; alpha-Oxo-benzeneacetic acid; Phloroglucinol; 2-Maleylacetate; 4-Nitrocatechol; Anthraniloyl-CoA; 4-Hydroxyaniline; Hydroxylaminobenzene; Phenolic phosphate; Benzene-1,2,4-triol; 4-Hydroxybenzoyl-CoA; (S)-4-Hydroxymandelate; 4-Nitrophenyl phosphate; 4-Hydroxyphenylglyoxylate; 2-Pyrone-4,6-dicarboxylate; 2-Aminomuconate semialdehyde; (1E)-4-Oxobut-1-ene-1,2,4-tricarboxylate; 4-Carboxy-2-hydroxymuconate semialdehyde; 2-Amino-5-oxocyclohex-1-enecarbonyl-CoA; 3-O-Methylgallate; Benzoyl phosphate; Vanillyl alcohol; 4-Aminobenzenesulfonate; Terephthalate; Parathion; Aminoparathion; Paraoxon; Diethylthiophosphoric acid; Diethylphosphoric acid; Vanillate; 4-Carboxy-4'-sulfoazobenzene; 4-Sulfocatechol; 3-Sulfomuconate; 4-Sulfolactone; Dihydrophloroglucinol; Nitrobenzene; Nitrosobenzene; 2-Hydroxy-1,4-benzoquinone; (R)-Mandelamide; 1,4-Cyclohexanedione; Benzonitrile; Benzamide; Syringic acid; 3-Nitrophenol; 3-Hydroxyaminophenol; Aminohydroquinone; Phenylboronic acid; o-Nitrobenzoate; o-Hydroxylaminobenzoate; Cyclopropanecarboxylate; Cyclopropanecarboxyl-CoA; 3-Hydroxy-5-oxohexanoate; 3-Hydroxy-5-oxohexanoyl-CoA; Thiobenzamide; Thiobenzamide S-oxide; Thiobenzamide S,S-dioxide; 5-Carboxyvanillic acid; 4-Carboxy-2-hydroxy-6-methoxy-6-oxohexa-2,4-dienoate; 5,5'-Dehydrodivanillate; 2,2',3-Trihydroxy-3'-methoxy-5,5'-dicarboxybiphenyl; 4-[2-(5-Carboxy-2-hydroxy-3-methoxyphenyl)-2-oxoethylidene]-2-hydroxy-2-pentenedioate; 4-Aminocatechol

[Related pathways]
* Chlorocyclohexane and chlorobenzene degradation; Benzoate degradation; Tryptophan metabolism
